# Quorum sensing - Altererythrobacter sp. N1
KEGG pathway altn02024
Organism: Altererythrobacter sp. N1 (Prokaryotes > Bacteria > Alphaproteobacteria > Altererythrobacter)
The steps and any description are KEGG's general ones. This genome's genes are matched to them by orthology.
Only part of this genome's gene assignments is listed here.
Class: Cellular Processes > Cellular community - prokaryotes

Quorum sensing (QS) is a regulatory system that allows bacteria to share information about cell density and adjust gene expression accordingly. All QS bacteria produce and release chemical signal molecules called autoinducers (AIs) that increase in concentration as a function of cell density. The most commonly studied AIs belong to one of the following three categories: acylated homoserine lactones, also referred to as AI-1, used by Gram-negative bacteria; peptide signals, used by Gram-positive bacteria; and AI-2, used by both Gram-negative and Gram-positive bacteria. QS can be divided into at least 4 steps: production of AIs by the bacterial cell; release of AIs, either actively or passively, into the surrounding environment; recognition of AIs by specific receptors; and leading to changes in gene regulation once they exceed a threshold concentration. The processes controlled by QS include virulence, competence, conjugation, antibiotic production, motility, sporulation, and biofilm formation.

Genes:
- ribA (LBX01_02620): GTP cyclohydrolase II [K01497; EC 3.5.4.25]
- trpE (LBX01_12050): anthranilate synthase component I [K01657; EC 4.1.3.27]
- LBX01_12035: aminodeoxychorismate/anthranilate synthase component II [K01658; EC 4.1.3.27]
- LBX01_06780: AMP-binding protein [K01897; EC 6.2.1.3]
- secA (LBX01_10860): preprotein translocase subunit SecA [K03070; EC 7.4.2.8]
- secB (LBX01_16670): preprotein translocase subunit SecB [K03071]
- secE (LBX01_01085): preprotein translocase subunit SecE [K03073]
- secG (LBX01_12065): preprotein translocase subunit SecG [K03075]
- secY (LBX01_10085): preprotein translocase subunit SecY [K03076]
- ffh (LBX01_13080): signal recognition particle subunit SRP54 [K03106; EC 3.6.5.4]
- ftsY (LBX01_14660): fused signal recognition particle receptor [K03110]
- yajC (LBX01_14975): preprotein translocase subunit YajC [K03210]
- yidC (LBX01_00085): YidC/Oxa1 family membrane protein insertase [K03217]
- hfq (LBX01_12215): host factor-I protein [K03666]
- trbL (LBX01_01595): type IV secretion system protein TrbL [K07344]
- trbL (LBX01_04035): type IV secretion system protein TrbL [K07344]
- trbL (LBX01_04480): type IV secretion system protein TrbL [K07344]
- trbL (LBX01_05555): type IV secretion system protein TrbL [K07344]
- ribD (LBX01_00840): diaminohydroxyphosphoribosylaminopyrimidine deaminase / 5-amino-6-(5-phosphoribosylamino)uracil reductase [K11752; EC 3.5.4.26, 1.1.1.193]
- trbB (LBX01_01625): type IV secretion system protein TrbB [K20527; EC 7.4.2.8]
- trbB (LBX01_04065): type IV secretion system protein TrbB [K20527; EC 7.4.2.8]
- trbB (LBX01_04510): type IV secretion system protein TrbB [K20527; EC 7.4.2.8]
- trbB (LBX01_05585): type IV secretion system protein TrbB [K20527; EC 7.4.2.8]
- trbB (LBX01_09725): type IV secretion system protein TrbB [K20527; EC 7.4.2.8]
- trbG (LBX01_01585): type IV secretion system protein TrbG [K20532]
- trbG (LBX01_04025): type IV secretion system protein TrbG [K20532]
- trbG (LBX01_04470): type IV secretion system protein TrbG [K20532]
- trbG (LBX01_05545): type IV secretion system protein TrbG [K20532]
